methylerythritol phosphate pathway II in Bacteroides xylanisolvens
Subsystem of Generated by homology with MetaCyc database (JunGeng/Microbiota-D3), a genome-scale metabolic model of Bacteroides xylanisolvens. It holds 7 reactions and 7 genes.

- D-glyceraldehyde 3-phosphate + H+ + pyruvate => CO2 + 1-deoxy-D-xylulose 5-phosphate in the system. 1-deoxy-D-xylulose-5-phosphate synthase;1-deoxy-D-xylulose 5-phosphate synthase;1-deoxyxylulose-5-phosphate synthase (EC 2.2.1.7), encoded by WP_004301493.1 or WP_074708094.1.
- 2-C-methyl-D-erythritol 4-phosphate + NADP+ <=> 1-deoxy-D-xylulose 5-phosphate + NADPH + H+ in the system. 1-deoxy-D-xylulose 5-phosphate reductoisomerase;1-deoxy-D-ribulose 5-phosphate reductoisomerase (EC 1.1.1.267), encoded by INE92_RS13235.
- 4-(cytidine 5'-diphospho)-2-C-methyl-D-erythritol + ATP => 2-phospho-4-(cytidine 5'-diphospho)-2-C-methyl-D-erythritol + ADP + H+ in the system. 4-(cytidine 5'-diphospho)-2-C-methyl-D-erythritol kinase;4-diphosphocytidyl-2-C-methyl-D-erythritol kinase (EC 2.7.1.148), encoded by WP_141409334.1.
- 2-phospho-4-(cytidine 5'-diphospho)-2-C-methyl-D-erythritol => 2-C-methyl-D-erythritol-2,4-cyclodiphosphate + CMP in the system. 2-C-methyl-D-erythritol 2,4-cyclodiphosphate synthase;2C-methyl-D-erythritol 2,4-cyclodiphosphate synthase (EC 4.6.1.12), encoded by ispF.
- 2-C-methyl-D-erythritol-2,4-cyclodiphosphate + H+ + 2 Reduced-ferredoxins => (E)-4-hydroxy-3-methylbut-2-en-1-yl diphosphate + 2 Oxidized-ferredoxins + H2O in the system. 4-hydroxy-3-methylbut-2-en-1-yl diphosphate synthase (EC 1.17.7.1), encoded by WP_008026191.1.
- (E)-4-hydroxy-3-methylbut-2-en-1-yl diphosphate + 2 H+ + 2 Reduced-ferredoxins => isopentenyl diphosphate + 2 Oxidized-ferredoxins + H2O in the system. isopentenyl-diphosphate:NAD(P)+ oxidoreductase (EC 1.17.7.4), encoded by WP_004321844.1.
- (E)-4-hydroxy-3-methylbut-2-en-1-yl diphosphate + 2 H+ + 2 Reduced-ferredoxins => dimethylallyl diphosphate + 2 Oxidized-ferredoxins + H2O in the system. dimethylallyl-diphosphate:NAD(P)+ oxidoreductase (EC 1.17.7.4), encoded by WP_004321844.1.

Genes: WP_004321844.1, WP_008026191.1, ispF, WP_004301493.1, WP_074708094.1, INE92_RS13235, WP_141409334.1